Fatty acid metabolism - Thermococcus gorgonarius
KEGG pathway tgg01212
Organism: Thermococcus gorgonarius (Prokaryotes > Archaea > Methanobacteriota > Thermococcus)
The steps and any description are KEGG's general ones. This genome's genes are matched to them by orthology.
Class: Pathway map

Reactions:
  Acetoacetyl-[acp] => (3R)-3-Hydroxybutanoyl-[acyl-carrier protein]. (3R)-3-Hydroxybutanoyl-[acyl-carrier protein] + NADP+ <=> Acetoacetyl-[acp] + NADPH + H+ (R04533, EC 1.1.1.100). Catalysed by 3-oxoacyl-[acyl-carrier protein] reductase: A3K92_01905, A3K92_04620, A3K92_05490.
  3-Oxohexanoyl-[acp] => (3R)-3-Hydroxyhexanoyl-[acyl-carrier protein]. (3R)-3-Hydroxyhexanoyl-[acyl-carrier protein] + NADP+ <=> 3-Oxohexanoyl-[acp] + NADPH + H+ (R04953, EC 1.1.1.100). Catalysed by 3-oxoacyl-[acyl-carrier protein] reductase: A3K92_01905, A3K92_04620, A3K92_05490.
  3-Oxooctanoyl-[acp] => (3R)-3-Hydroxyoctanoyl-[acyl-carrier protein]. (3R)-3-Hydroxyoctanoyl-[acyl-carrier protein] + NADP+ <=> 3-Oxooctanoyl-[acp] + NADPH + H+ (R04536, EC 1.1.1.100). Catalysed by 3-oxoacyl-[acyl-carrier protein] reductase: A3K92_01905, A3K92_04620, A3K92_05490.
  3-Oxodecanoyl-[acp] => (3R)-3-Hydroxydecanoyl-[acyl-carrier protein]. (3R)-3-Hydroxydecanoyl-[acyl-carrier protein] + NADP+ <=> 3-Oxodecanoyl-[acp] + NADPH (R04534, EC 1.1.1.100). Catalysed by 3-oxoacyl-[acyl-carrier protein] reductase: A3K92_01905, A3K92_04620, A3K92_05490.
  3-Oxododecanoyl-[acp] => (3R)-3-Hydroxydodecanoyl-[acyl-carrier protein]. (3R)-3-Hydroxydodecanoyl-[acyl-carrier protein] + NADP+ <=> 3-Oxododecanoyl-[acp] + NADPH + H+ (R04964, EC 1.1.1.100). Catalysed by 3-oxoacyl-[acyl-carrier protein] reductase: A3K92_01905, A3K92_04620, A3K92_05490.
  3-Oxotetradecanoyl-[acp] => (3R)-3-Hydroxytetradecanoyl-[acyl-carrier protein]. (3R)-3-Hydroxytetradecanoyl-[acyl-carrier protein] + NADP+ <=> 3-Oxotetradecanoyl-[acp] + NADPH + H+ (R04566, EC 1.1.1.100). Catalysed by 3-oxoacyl-[acyl-carrier protein] reductase: A3K92_01905, A3K92_04620, A3K92_05490.
  3-Oxohexadecanoyl-[acp] => (3R)-3-Hydroxypalmitoyl-[acyl-carrier protein]. (3R)-3-Hydroxypalmitoyl-[acyl-carrier protein] + NADP+ <=> 3-Oxohexadecanoyl-[acp] + NADPH + H+ (R04543, EC 1.1.1.100). Catalysed by 3-oxoacyl-[acyl-carrier protein] reductase: A3K92_01905, A3K92_04620, A3K92_05490.
  3-Oxohexanoyl-CoA <=> Butanoyl-CoA + Acetyl-CoA. Acetyl-CoA + Butanoyl-CoA <=> CoA + 3-Oxohexanoyl-CoA (R01177, EC 2.3.1.9). Catalysed by acetyl-CoA C-acetyltransferase: A3K92_07115.
  Acetoacetyl-CoA <=> Acetyl-CoA. 2 Acetyl-CoA <=> CoA + Acetoacetyl-CoA (R00238, EC 2.3.1.9). Catalysed by acetyl-CoA C-acetyltransferase: A3K92_07115.
  3-Oxostearoyl-[acp] => (3R)-3-Hydroxyoctadecanoyl-[acyl-carrier protein]. 3-Oxostearoyl-[acp] + NADPH + H+ <=> (3R)-3-Hydroxyoctadecanoyl-[acyl-carrier protein] + NADP+ (R07763, EC 1.1.1.100). Catalysed by 3-oxoacyl-[acyl-carrier protein] reductase: A3K92_01905, A3K92_04620, A3K92_05490.
